Cardiolipin Biosynthesis CL(8:0/16:0/i-16:0/25:0) (SMP0234538)

Organism: Homo sapiens
Category: Metabolite Pathway / Metabolic

Description:
Cardiolipin (CL) is an important component of the inner mitochondrial membrane where it constitutes about 20% of the total lipid composition. It is essential for the optimal function of numerous enzymes that are involved in mitochondrial energy metabolism (Wikipedia). Cardiolipin biosynthesis occurs mainly in the mitochondria, but there also exists an alternative synthesis route for CDP-diacylglycerol that takes place in the endoplasmic reticulum. This second route may supplement this pathway. All membrane-localized enzymes are coloured dark green in the image. First, dihydroxyacetone phosphate (or glycerone phosphate) from glycolysis is used by the cytosolic enzyme glycerol-3-phosphate dehydrogenase [NAD(+)] to synthesize sn-glycerol 3-phosphate. Second, the mitochondrial outer membrane enzyme glycerol-3-phosphate acyltransferase esterifies an acyl-group to the sn-1 position of sn-glycerol 3-phosphate to form 1-acyl-sn-glycerol 3-phosphate (lysophosphatidic acid or LPA). Third, the enzyme 1-acyl-sn-glycerol-3-phosphate acyltransferase converts LPA into phosphatidic acid (PA or 1,2-diacyl-sn-glycerol 3-phosphate) by esterifying an acyl-group to the sn-2 position of the glycerol backbone. PA is then transferred to the inner mitochondrial membrane to continue cardiolipin synthesis. Fourth, magnesium-dependent phosphatidate cytidylyltransferase catalyzes the conversion of PA into CDP-diacylglycerol. Fifth, CDP-diacylglycerol--glycerol-3-phosphate 3-phosphatidyltransferase synthesizes phosphatidylglycerophosphate (PGP). Sixth, phosphatidylglycerophosphatase and protein-tyrosine phosphatase dephosphorylates PGP to form phosphatidylglycerol (PG). Last, cardiolipin synthase catalyzes the synthesis of cardiolipin by transferring a phosphatidyl group from a second CDP-diacylglycerol to PG. It requires a divalent metal cation cofactor.

Reactions among these elements:
1. Dihydroxyacetone phosphate + NADH => Glycerol 3-phosphate + NAD; catalysed by Glycerol-3-phosphate dehydrogenase [NAD(+)], cytoplasmic (GPD1)
2. Octanoyl-CoA + Glycerol 3-phosphate => Coenzyme A + LysoPA(8:0/0:0); catalysed by Glycerol-3-phosphate acyltransferase (GPAM)

Proteins:
Glycerol-3-phosphate dehydrogenase [NAD(+)], cytoplasmic (GPD1, P21695); 1-Acyl-sn-glycerol-3-phosphate acyltransferase epsilon (AGPAT5, Q9NUQ2); Phosphatidate cytidylyltransferase 2 (CDS2, O95674); CDP-diacylglycerol--glycerol-3-phosphate 3-phosphatidyltransferase, mitochondrial (PGS1, Q32NB8); Phosphatidylglycerophosphatase and protein-tyrosine phosphatase 1 (PTPMT1, Q8WUK0); Cardiolipin synthase (CRLS1, Q9UJA2); Glycerol-3-phosphate acyltransferase

Genes in the diagram:
GPAM

Metabolites:
Coenzyme A; Cytidine monophosphate; Cytidine triphosphate; Dihydroxyacetone phosphate; Glycerol 3-phosphate; Hydrogen Ion; LysoPA(8:0/0:0); NAD; NADH; Octanoyl-CoA; PA(8:0/16:0); PG(16:0/16:0); Phosphate; Pyrophosphate; Water

References:
PMID 16678169, PMID 21173190, PMID 22409430, PMID 16460752, PMID 24549054, PMID 7772607, PMID 14702039, PMID 17974005